Reactions with no subsystem in Sulfurospirillum deleyianum (strain ATCC 51133 / DSM 6946 / 5175) (part 4 of 4)
Subsystem of Path2Models BMID000000140377, a genome-scale metabolic model of Sulfurospirillum deleyianum (strain ATCC 51133 / DSM 6946 / 5175). It holds 469 reactions and 308 genes.

- 4-hydroxybenzoate + a polyisoprenyl diphosphate <-> diphosphate(3-) + a 4-hydroxy-3-polyprenylbenzoate in the intracellular. MNXR21421_i (EC 2.5.1.39), encoded by MetaCyc_GHVA_161_MONOMER.
- diphosphate(3-) + AMP + MONOMER0-4166 + phosphate <-> carbamoyl phosphate(2-) + EG10487-MONOMER + ATP in the intracellular. MNXR24304_i (EC 2.1.3.-), encoded by MetaCyc_GHVA_1130_MONOMER.
- diphosphate(3-) + RNA <-> RNA + ribonucleoside triphosphate in the intracellular. MNXR14612_i (EC 2.7.7.48, 2.7.7.6), encoded by MetaCyc_GHVA_367_MONOMER or MetaCyc_GHVA_1986_MONOMER or MetaCyc_GHVA_366_MONOMER.
- RNA + ribonucleoside diphosphate <-> RNA + phosphate in the intracellular. MNXR17217_i (EC 2.7.7.56, 2.7.7.8), encoded by MetaCyc_GHVA_621_MONOMER.
- H(+) + ATP + ribonucleoside diphosphate <-> ribonucleoside triphosphate + ADP in the intracellular. ATP:nucleoside-diphosphate phosphotransferase (EC 2.7.4.6), encoded by MetaCyc_GHVA_232_MONOMER. KEGG R00331.
- H2O + ribonucleoside triphosphate <-> 2 H(+) + ribonucleoside diphosphate + phosphate in the intracellular. NTP phosphohydrolase (EC 3.6.1.15, 3.6.4.13), encoded by MetaCyc_GHVA_2188_MONOMER. KEGG R02319.
- ribonucleoside diphosphate + a tRNA precursor with a 5' extension <-> a tRNA precursor with a 5' extension and a short 3' extension + phosphate in the intracellular. MNXR37999_i (EC 2.7.7.56), no gene assigned.
- a polycistronic tRNA precursor <-> a tRNA precursor with a 5' extension and a short 3' extension + a polycistronic tRNA precursor in the intracellular. MNXR24313_i (EC 3.1.26.12), no gene assigned.
- a tRNA precursor with a 5' extension and a short 3' extension <-> a tRNA precursor with a 5' extension + a nucleoside monophosphate in the intracellular. MNXR38001_i (EC 3.1.13.5), no gene assigned.
- a tRNA precursor with a 5' extension <-> a single-stranded RNA + an uncharged tRNA in the intracellular. MNXR24308_i (EC 3.1.26.5), no gene assigned.
- RNase III mRNA processing substrate <-> RNase III processing product mRNA + 2 a single-stranded RNA in the intracellular. MNXR19663_i (EC 3.1.26.3), encoded by MetaCyc_GHVA_2019_MONOMER.
- a tRNA precursor with a 5' extension and a short 3' extension <-> a single-stranded RNA + a tRNA precursor with a short 3' extension in the intracellular. MNXR19665_i (EC 3.1.26.5), no gene assigned.
- a tRNA precursor with a short 3' extension <-> an uncharged tRNA + a nucleoside monophosphate in the intracellular. MNXR38002_i (EC 3.1.13.5), no gene assigned.
- ribonucleoside diphosphate + an uncharged tRNA <-> a tRNA precursor with a short 3' extension + phosphate in the intracellular. MNXR38000_i (EC 2.7.7.56), no gene assigned.
- H2O + a nucleoside monophosphate <-> ribonucleoside + phosphate in the intracellular. 5'-ribonucleotide phosphohydrolase (EC 3.1.3.31, 3.1.3.5), encoded by MetaCyc_GHVA_206_MONOMER. KEGG R07297.
- H2O + a RNA-DNA hybrid <-> DNA + a nucleoside monophosphate in the intracellular. MNXR61655_i (EC 3.1.26.4), encoded by MetaCyc_GHVA_2020_MONOMER or MetaCyc_GHVA_2015_MONOMER.
- H2O + single-stranded DNA <-> a single-stranded oligodeoxyribonucleotide + a nucleoside monophosphate in the intracellular. MNXR61637_i (EC 3.1.11.6), encoded by MetaCyc_GHVA_509_MONOMER or MetaCyc_GHVA_288_MONOMER.
- a tRNA precursor with a 5' extension and a long 3' trailer <-> a tRNA precursor with a 5' extension + a nucleoside monophosphate in the intracellular. MNXR37944_i (EC 3.1.13.1), encoded by MetaCyc_GHVA_890_MONOMER.
- a tRNA precursor with a 5' extension and a long 3' trailer <-> a tRNA precursor with a 5' extension and a short 3' extension + a nucleoside monophosphate in the intracellular. MNXR37998_i (EC 3.1.13.1), encoded by MetaCyc_GHVA_890_MONOMER.
- a nucleoside monophosphate <-> mutated tRNA in the intracellular. MNXR38004_i (EC 3.1.13.1), encoded by MetaCyc_GHVA_890_MONOMER.
- a nucleoside monophosphate <-> RNase II degradation substrate mRNA in the intracellular. MNXR36848_i (EC 3.1.13.1), encoded by MetaCyc_GHVA_890_MONOMER.
- H2O + DNA <-> a double stranded DNA with 5'-terminal phosphate in the intracellular. MNXR61646_i (EC 3.1.21.4, 3.1.21.5), encoded by MetaCyc_GHVA_1562_MONOMER or MetaCyc_GHVA_1763_MONOMER.
- 2'-deoxyribonucleoside triphosphate + DNA <-> diphosphate(3-) + DNA in the intracellular. Deoxynucleoside triphosphate:DNA deoxynucleotidyltransferase (EC 2.7.7.31, 2.7.7.49, 2.7.7.7), encoded by MetaCyc_GHVA_654_MONOMER or MetaCyc_GHVA_4_MONOMER or MetaCyc_GHVA_456_MONOMER or MetaCyc_GHVA_579_MONOMER or MetaCyc_GHVA_1636_MONOMER. KEGG R00379.
- H(+) + MoO2-molybdopterin cofactor + GTP <-> diphosphate(3-) + Mo(VI)-molybdopterin guanine dinucleotide in the intracellular. MNXR63860_i (EC 2.7.7.77), encoded by MetaCyc_GHVA_699_MONOMER or MetaCyc_GHVA_2310_MONOMER.
- 2 diphosphate(3-) + c-di-GMP(2-) <-> 2 GTP in the intracellular. GTP:GTP guanylyltransferase (EC 2.7.7.65), encoded by MetaCyc_GHVA_275_MONOMER or MetaCyc_GHVA_338_MONOMER or MetaCyc_GHVA_387_MONOMER or MetaCyc_GHVA_406_MONOMER or MetaCyc_GHVA_429_MONOMER or MetaCyc_GHVA_589_MONOMER or MetaCyc_GHVA_600_MONOMER or MetaCyc_GHVA_677_MONOMER or MetaCyc_GHVA_678_MONOMER or MetaCyc_GHVA_682_MONOMER or MetaCyc_GHVA_817_MONOMER or MetaCyc_GHVA_918_MONOMER or MetaCyc_GHVA_1092_MONOMER or MetaCyc_GHVA_1241_MONOMER or MetaCyc_GHVA_1257_MONOMER or MetaCyc_GHVA_1364_MONOMER or MetaCyc_GHVA_1482_MONOMER or MetaCyc_GHVA_1648_MONOMER or MetaCyc_GHVA_1739_MONOMER or MetaCyc_GHVA_1745_MONOMER or MetaCyc_GHVA_1779_MONOMER or MetaCyc_GHVA_1863_MONOMER or MetaCyc_GHVA_1864_MONOMER or MetaCyc_GHVA_2026_MONOMER or MetaCyc_GHVA_2204_MONOMER or MetaCyc_GHVA_2226_MONOMER or MetaCyc_GHVA_2229_MONOMER or MetaCyc_GHVA_2243_MONOMER or MetaCyc_GHVA_2292_MONOMER. KEGG R08057.
- H(+) + 2 phosphate <-> diphosphate(3-) + H2O in the intracellular. diphosphate phosphohydrolase (EC 3.6.1.1), encoded by MetaCyc_GHVA_285_MONOMER. KEGG R00004.
- ATP + messenger RNA <-> diphosphate(3-) + messenger RNA in the intracellular. MNXR62071_i (EC 2.7.7.19), encoded by MetaCyc_GHVA_1544_MONOMER.
- a biotinylated [BCCP monomer] + diphosphate(3-) + AMP <-> a [biotin-carboxyl-carrier protein monomer] + ATP + biotin in the intracellular. MNXR20176_i (EC 6.3.4.15), encoded by MetaCyc_GHVA_528_MONOMER.
- 2 H(+) + diphosphate(3-) + AMP + a [tRNAIle2]-2-lysidine34 <-> a [tRNAIle2]-cytidine34 + ATP + L-lysinium(1+) in the intracellular. MNXR63196_i (EC 6.3.4.19), encoded by MetaCyc_GHVA_448_MONOMER.
- a polycistronic tRNA precursor <-> a polycistronic tRNA precursor + a tRNA precursor with a 5' extension and a long 3' trailer in the intracellular. MNXR24306_i (EC 3.1.26.12), no gene assigned.
- H2O + a trans tetradec-2-enoyl-[acp] <-> an (3R)-3-hydroxymyristoyl-[acp] in the intracellular. MNXR23879_i (EC 4.2.1.59), no gene assigned.
- nitroethane + dioxygen <-> nitrite + acetaldehyde + MNXM9214_i in the intracellular. MNXR19333_i (EC 1.13.12.16), encoded by MetaCyc_GHVA_672_MONOMER.
- 2 H(+) + 2 superoxide <-> hydrogen peroxide + dioxygen in the intracellular. superoxide:superoxide oxidoreductase (EC 1.15.1.1), encoded by MetaCyc_GHVA_392_MONOMER or MetaCyc_GHVA_1941_MONOMER. KEGG R00275.
- 2 Fe(2+) + 2 dioxygen <-> 2 Fe(3+) + 2 superoxide in the intracellular. MNXR22215_i, no gene assigned.
- H(+) + Fe(2+) + hydrogen peroxide <-> Fe(3+) + H2O + hydroxyl in the intracellular. MNXR62621_i, no gene assigned.
- H(+) + 8-oxo-dGTP <-> dGTP(3-) + hydroxyl in the intracellular. MNXR62372_i, no gene assigned.
- H(+) + 8-oxo-GTP <-> GTP + hydroxyl in the intracellular. MNXR62371_i, no gene assigned.
- H2O + phosphoenolpyruvate + an N-acyl-D-mannosamine 6-phosphate <-> N-acylneuraminate 9-phosphate + phosphate in the intracellular. MNXR61828_i (EC 2.5.1.57), encoded by MetaCyc_GHVA_2263_MONOMER.
- pyruvate + hydroxylamine <-> H2O + pyruvate oxime in the intracellular. MNXR22557_i, no gene assigned.
- isocitrate(3-) <-> citrate in the intracellular. citrate hydroxymutase (EC 4.2.1.3), encoded by Sdel_0970. KEGG R01324.
- (2S)-2-isopropylmalate(2-) <-> (2R,3S)-3-isopropylmalate(2-) in the intracellular. 3-isopropylmalate dehydratase (EC 4.2.1.33), encoded by Sdel_2259 or Sdel_1517 or MetaCyc_GHVA_1548_MONOMER or MetaCyc_GHVA_2309_MONOMER. KEGG R10170.
- H(+) + phenol + sulfate <-> aryl sulfate + H2O in the intracellular. aryl-sulfate sulfohydrolase (EC 3.1.6.1), encoded by MetaCyc_GHVA_86_MONOMER or MetaCyc_GHVA_2082_MONOMER. KEGG R01243.
- acetoacetate + butanoyl-CoA <-> butyrate + acetoacetyl-CoA in the intracellular. MNXR61623_i (EC 2.8.3.9), no gene assigned.
- single-stranded DNA <-> a short RNA Segment in the intracellular. MNXR63873_i (EC 2.7.7.-), encoded by MetaCyc_GHVA_2022_MONOMER.
- an MDO-6-(glycerophospho)-D-glucose + 1,2-diacyl-sn-glycerol <-> an MDO-O-glucose + sn-glycerol 3-phosphate(2-) in the intracellular. MNXR62064_i (EC 2.7.8.20), encoded by MetaCyc_GHVA_1523_MONOMER.
- sn-glycerol 1-phosphate(2-) + a diacylglycerol prolipoprotein <-> a prolipoprotein + sn-glycerol 3-phosphate(2-) in the intracellular. MNXR63856_i, encoded by MetaCyc_GHVA_407_MONOMER.
- H2O + Asn-tRNA(Asn) <-> 2 H(+) + L-asparagine zwitterion + tRNA(Asn) in the intracellular. MNXR62606_i (EC 3.1.1.29), encoded by MetaCyc_GHVA_219_MONOMER.
- selenophosphate + tRNA containing 5-methylaminomethyl-2-thiouridylate <-> tRNA containing 5-methylaminomethyl-2-selenouridine + unknown in the intracellular. MNXR24134_i, encoded by MetaCyc_GHVA_1335_MONOMER.
- H2O + N-substituted aminoacyl-tRNA <-> an N-substituted amino acid + polynucleotide in the intracellular. MNXR61873_i (EC 3.1.1.29), encoded by MetaCyc_GHVA_219_MONOMER.
- Leu-tRNA(Leu) + protein polypeptide chain <-> L-leucyl-protein + polynucleotide in the intracellular. L-Leucyl-tRNA:protein leucyltransferase (EC 2.3.2.6), encoded by MetaCyc_GHVA_1656_MONOMER. KEGG R03813.
- H(+) + serine zwitterion + phosphate <-> H(+) + O-phosphonatooxyserine(2-) + H2O in the intracellular. MNXR56429_i (EC 3.1.3.3), encoded by MetaCyc_GHVA_215_MONOMER.
- ADP + single-stranded DNA + phosphate <-> a supercoiled duplex DNA + ATP in the intracellular. MNXR63871_i, encoded by MetaCyc_GHVA_1441_MONOMER or MetaCyc_GHVA_1566_MONOMER or MetaCyc_GHVA_1626_MONOMER or MetaCyc_GHVA_1664_MONOMER or MetaCyc_GHVA_1954_MONOMER.
- CMP + H2O <-> cytidine + phosphate in the intracellular. RXN-14026, no gene assigned.
- H2O + cytidine <-> aldehydo-D-ribose + cytosine in the intracellular. MNXR5507_i (EC 3.2.2.-), no gene assigned.
- H2O + uridine <-> uracil + aldehydo-D-ribose in the intracellular. MNXR6175_i (EC 3.2.2.3), no gene assigned.
- H2O + adenosine <-> adenine + aldehydo-D-ribose in the intracellular. MNXR20082_i (EC 3.2.2.7), no gene assigned.
- beta-D-ribose <-> aldehydo-D-ribose in the intracellular. MNXR24255_i, no gene assigned.
- uracil + an AP(apurinic or apyrimidinic) site created by glycosylic bond cleavage <-> a DNA with uracil in the intracellular. MNXR24137_i (EC 3.2.2.27), encoded by MetaCyc_GHVA_10_MONOMER.
- glycolaldehyde + 2-amino-6-(hydroxymethyl)-7,8-dihydropteridin-4-ol <-> 7,8-dihydromonapterin in the intracellular. MNXR62226_i (EC 4.1.2.25), encoded by MetaCyc_GHVA_243_MONOMER.
- GlcNAc-1,6-anhMurNAc-L-Ala-γ-D-Glu-DAP-D-Ala + H2O <-> N-acetyl-β-D-glucosamine(anhydrous)-N-acetylmuramate + L-alanyl-gamma-D-glutamyl-meso-diaminopimelate-D-alanine in the intracellular. MNXR24228_i (EC 3.5.1.28), encoded by MetaCyc_GHVA_673_MONOMER.
- an AP(apurinic or apyrimidinic) site created by glycosylic bond cleavage <-> AP site removed from DNA in the intracellular. MNXR19648_i (EC 3.1.21.2), encoded by MetaCyc_GHVA_141_MONOMER.
- a tRNA pseudouridine38-40 <-> a tRNA uridine38-40 in the intracellular. MNXR48354_i (EC 5.4.99.12), encoded by MetaCyc_GHVA_1157_MONOMER or MetaCyc_GHVA_1211_MONOMER.
- peptidylproline (ω = 180) <-> peptidylproline (ω = 0) in the intracellular. MNXR49336_i (EC 5.2.1.8), encoded by MetaCyc_GHVA_544_MONOMER or MetaCyc_GHVA_916_MONOMER or MetaCyc_GHVA_999_MONOMER or MetaCyc_GHVA_1220_MONOMER or MetaCyc_GHVA_1371_MONOMER or MetaCyc_GHVA_112_MONOMER.
- D-arabinose 5-phosphate <-> D-ribulose 5-phosphate(2-) in the intracellular. D-arabinose-5-phosphate aldose-ketose-isomerase (EC 5.3.1.13), encoded by MetaCyc_GHVA_70_MONOMER. KEGG R01530.
- H2O + nigerose <-> 2 alpha-D-glucose in the intracellular. MNXR14470_i (EC 3.2.1.-, 3.2.1.20, 3.2.1.3), encoded by MetaCyc_GHVA_1158_MONOMER.
- cellodextrin <-> cellulose + H2O in the intracellular. MNXR49662_i (EC 3.2.1.4), encoded by MetaCyc_GHVA_1158_MONOMER.
- a DNA containing a apyrimidinic site <-> a damaged DNA pyrimidine in the intracellular. MNXR24138_i (EC 4.2.99.18), encoded by MetaCyc_GHVA_562_MONOMER or MetaCyc_GHVA_1372_MONOMER.
- a 3'-terminal unsaturated sugar + a 5'-phosphopolynucleotide <-> a DNA containing abasic site in the intracellular. MNXR20028_i (EC 4.2.99.18), encoded by MetaCyc_GHVA_562_MONOMER or MetaCyc_GHVA_1372_MONOMER.
- DNA combined with exogenous DNA to form a recombinational junction <-> resolution of recombinational junction formation of two intact strands in the intracellular. MNXR19655_i (EC 3.1.22.4), encoded by MetaCyc_GHVA_898_MONOMER or MetaCyc_GHVA_2_MONOMER.
- (S)-4,5-dihydroxypentane-2,3-dione <-> (2R,4S)-2-methyl-2,4-dihydroxydihydrofuran-3-one in the intracellular. MNXR62124_i, no gene assigned.
- H2O + (2R,4S)-2-methyl-2,4-dihydroxydihydrofuran-3-one <-> (2R,4S)-2-methyltetrahydrofuran-2,3,3,4-tetrol in the intracellular. MNXR62125_i, no gene assigned.
- a cis-Δ3-decenoyl-[acp] <-> a trans-Δ2-decenoyl-[acp] in the intracellular. MNXR20037_i (EC 5.3.3.14), no gene assigned.
- ditrans,octacis-undecaprenyl phosphate + UDP-N-acetylmuramoyl-L-alanyl-γ-D-glutamyl-L-lysyl-D-alanine <-> N-acetylmuramoyl-L-alanyl-γ-D-glutamyl-L-lysyl- D-alanyl-diphosphoundecaprenol + UMP(2-) in the intracellular. MNXR37391_i (EC 2.7.8.13), encoded by MetaCyc_GHVA_1882_MONOMER.
- H(+) + N-acetylmuramoyl-L-alanyl-D-glutamyl-L-lysyl-D-alanine-diphosphoundecaprenyl-N-acetylglucosamine + UDP <-> N-acetylmuramoyl-L-alanyl-γ-D-glutamyl-L-lysyl- D-alanyl-diphosphoundecaprenol + UDP-N-acetyl-alpha-D-glucosamine(2-) in the intracellular. MNXR62354_i (EC 2.4.1.227), encoded by MetaCyc_GHVA_1707_MONOMER.
- H(+) + N-acetylglucosamine--N-acetylmuramyl-(pentapeptide) pyrophosphoryl-decaprenol + UDP <-> N-acetylmuramoyl-pentapeptide-diphospho-decaprenol + UDP-N-acetyl-alpha-D-glucosamine(2-) in the intracellular. MNXR62270_i (EC 2.4.1.227), encoded by MetaCyc_GHVA_1707_MONOMER.
- UDP-N-acetylmuramoyl-L-alanyl-D-glutamyl-6-carboxy-L-lysyl-D-alanyl-D-alanine + trans,octacis-decaprenyl phosphate <-> N-acetylmuramoyl-pentapeptide-diphospho-decaprenol + UMP(2-) in the intracellular. MNXR62269_i (EC 2.7.8.-), encoded by MetaCyc_GHVA_1882_MONOMER.
- UMP(2-) + H2O <-> uridine + phosphate in the intracellular. RXN-14025, no gene assigned.
- UDP-N-acetylmuramoyl-L-alanyl-gamma-D-glutamyl-L-lysyl-D-alanyl-D-alanine(3-) + ditrans,octacis-undecaprenyl phosphate <-> undecaprenyldiphosphonato-N-acetylmuramoyl-L-alanyl-D-gamma-glutamyl-L-lysyl-D-alanyl-D-alanine + UMP(2-) in the intracellular. MNXR36198_i (EC 2.7.8.13), encoded by MetaCyc_GHVA_1882_MONOMER.
- H2O + UDP-sugar <-> 2 H(+) + alpha-D-hexose 1-phosphate(2-) + UMP(2-) in the intracellular. MNXR64216_i (EC 3.6.1.45), encoded by MetaCyc_GHVA_1619_MONOMER.
- a (R)-3-hydroxycerotoyl-[acp] <-> a trans-hexacos-2-enoyl-[acp] + H2O in the intracellular. MNXR20822_i (EC 2.3.1.-), no gene assigned.
- H2O + a glycopeptide-D-mannosyl-N4-(N-acetyl-D-glucosaminyl)2-asparagine <-> a glycopeptide-D-mannosyl-N4-N-acetyl-D-glucosamine + N-acetyl-D-glucosamine-asparagine in the intracellular. MNXR61732_i (EC 3.2.1.96), encoded by MetaCyc_GHVA_79_MONOMER.
- sedoheptulose 7-phosphate(2-) <-> D-glycero-D-manno-heptose 7-phosphate in the intracellular. D-glycero-beta-D-manno-heptose-7-phosphate aldose-ketose-isomerase (EC 5.3.1.28), encoded by MetaCyc_GHVA_1855_MONOMER. KEGG R09768.
- H(+) + D-glycero-beta-D-manno-heptose 1,7-bisphosphate + ADP <-> D-glycero-D-manno-heptose 7-phosphate + ATP in the intracellular. MNXR58824_i (EC 2.7.1.167), encoded by MetaCyc_GHVA_1856_MONOMER.
- cyclobutadipyrimidine <-> DNA-Adjacent-Pyrimidines in the intracellular. MNXR61929_i (EC 4.1.99.3), encoded by MetaCyc_GHVA_1180_MONOMER.
- H(+) + a kanamycin-3-phosphate + ADP <-> kanamycins + ATP in the intracellular. MNXR20475_i (EC 2.7.1.95), encoded by MetaCyc_GHVA_1002_MONOMER.
- ATP + double-stranded DNA <-> a negatively supercoiled DNA + ADP + phosphate in the intracellular. MNXR61838_i (EC 5.99.1.3), encoded by MetaCyc_GHVA_5_MONOMER or MetaCyc_GHVA_331_MONOMER.
- a negatively supercoiled DNA <-> a relaxed DNA in the intracellular. MNXR20040_i (EC 5.99.1.2), encoded by MetaCyc_GHVA_2280_MONOMER.
- (6R)-5,10-methenyltetrahydrofolate + ADP + phosphate <-> (6S)-5-formyltetrahydrofolate(2-) + ATP in the intracellular. MNXR2316_i (EC 6.3.3.2), encoded by MetaCyc_GHVA_908_MONOMER.
- S-methyl-5-thio-D-ribulose 1-phosphate(2-) <-> 1-methylthio-xylulose 5-phosphate: C6H11O7PS in the intracellular. RXN-14006, no gene assigned.
- H2O + phosphatidylglycerophosphate (1-octadecenoyl(9Z), 2-palmitoyl) <-> phosphate + 1-18:1-2-16:0-phosphatidylglycerol in the intracellular. MNXR62919_i (EC 3.1.3.27), encoded by MetaCyc_GHVA_1752_MONOMER.
- a (R)-3-hydroxylignoceroyl-[acp] <-> a trans-tetracos-2-enoyl-[acp] + H2O in the intracellular. MNXR24544_i (EC 2.3.1.-), no gene assigned.
- a (R)-3-hydroxyarachidoyl-[acp] <-> a trans-eicos-2-enoyl-[acp] + H2O in the intracellular. MNXR24494_i (EC 2.3.1.-), no gene assigned.
- protein polypeptide chain + Arg-tRNA(Arg) <-> tRNA(Arg) + a [protein]-L-arginine in the intracellular. MNXR61880_i (EC 2.3.2.8), encoded by MetaCyc_GHVA_1049_MONOMER.
- a peptidoglycan dimer (meso-diaminopimelate containing) + 2 H2O <-> a peptidoglycan with D,D cross-links (meso-diaminopimelate containing) + 2 D-alanine zwitterion + Undecaprenyl diphosphate in the intracellular. MNXR62348_i (EC 3.4.16.4), encoded by MetaCyc_GHVA_693_MONOMER.
- 4 H2O + 2 a peptidoglycan dimer (mycobacteria) <-> H(+) + a peptidoglycan with D,D cross-links (mycobacteria) + 4 D-alanine zwitterion + ω, mono-trans,octa-cis-decaprenyl diphosphate in the intracellular. MNXR21182_i, encoded by MetaCyc_GHVA_1693_MONOMER.
- H(+) + ω, mono-trans,octa-cis-decaprenyl diphosphate + a peptidoglycan dimer (mycobacteria) <-> 2 N-acetylglucosamine--N-acetylmuramyl-(pentapeptide) pyrophosphoryl-decaprenol in the intracellular. MNXR21372_i (EC 2.4.1.-), encoded by MetaCyc_GHVA_1693_MONOMER.
- 4 H2O + 2 a peptidoglycan dimer (mycobacteria) <-> H(+) + a peptidoglycan with L,D cross-links (mycobacteria) + 4 D-alanine zwitterion + ω, mono-trans,octa-cis-decaprenyl diphosphate in the intracellular. MNXR21181_i, no gene assigned.
- undecaprenyldiphosphonato-N-acetyl-(N-acetylglucosaminyl)muramoyl-L-alanyl-gamma-D-glutamyl-L-lysyl-D-alanyl-D-alanine + peptidoglycan <-> peptidoglycan + Undecaprenyl diphosphate in the intracellular. MNXR61525_i (EC 2.4.1.129), encoded by MetaCyc_GHVA_693_MONOMER or MetaCyc_GHVA_1702_MONOMER.
- H(+) + a peptidoglycan dimer (tetrapeptide) + Undecaprenyl diphosphate <-> 2 N-acetylmuramoyl-L-alanyl-D-isoglutaminyl-N-(β-D-asparaginyl)-L-lysyl-D-alanine-diphosphoundecaprenyl-N-acetylglucosamine in the intracellular. MNXR62355_i (EC 2.4.1.129), encoded by MetaCyc_GHVA_693_MONOMER or MetaCyc_GHVA_1702_MONOMER.
- H(+) + a peptidoglycan dimer (S. aureus) + Undecaprenyl diphosphate <-> 2 undecaprenyldiphospho-N-acetyl-(N-acetylglucosaminyl)muramoyl-L-alanyl-D-isoglutaminyl-(glycyl)5-L-lysyl-D-alanyl-D-alanine in the intracellular. MNXR62347_i (EC 2.4.1.129), encoded by MetaCyc_GHVA_693_MONOMER or MetaCyc_GHVA_1702_MONOMER.
- H(+) + a peptidoglycan dimer (meso-diaminopimelate containing) + Undecaprenyl diphosphate <-> 2 N-acetylmuramoyl-L-alanyl-D-glutamyl-meso-2,6-diaminopimelyl-D-alanyl-D-alanine-diphosphoundecaprenyl-N-acetylglucosamine in the intracellular. MNXR63920_i (EC 2.4.1.129), encoded by MetaCyc_GHVA_693_MONOMER or MetaCyc_GHVA_1702_MONOMER.
- H(+) + a peptidoglycan dimer (E. faeciums) + Undecaprenyl diphosphate <-> 2 N-acetylmuramoyl-L-alanyl-D-isoglutaminyl-N-(β-D-asparaginyl)-L-lysyl-D-alanyl-D-alanine-diphosphoundecaprenyl-N-acetylglucosamine in the intracellular. MNXR62357_i (EC 2.4.1.129), encoded by MetaCyc_GHVA_693_MONOMER or MetaCyc_GHVA_1702_MONOMER.
- (S)-4,5-dihydroxypentane-2,3-dione <-> (2S,4S)-2-methyl-2,4-dihydroxydihydrofuran-3-one in the intracellular. MNXR20792_i, no gene assigned.
- H2O + (2S,4S)-2-methyl-2,4-dihydroxydihydrofuran-3-one <-> (2S,4S)-2-methyl-2,3,3,4-tetrahydroxytetrahydrofuran in the intracellular. MNXR20794_i, no gene assigned.
- H2O + a nucleoside 2',3'-cyclic phosphate <-> H(+) + nucleoside 3'-phosphate in the intracellular. Nucleoside-2',3'-cyclic-phosphate 3'-nucleotidohydrolase (EC 3.1.4.16), encoded by MetaCyc_GHVA_909_MONOMER. KEGG R03423.
- beta-D-glucose 1-phosphate(2-) <-> alpha-D-glucose 1-phosphate(2-) in the intracellular. MNXR37313_i, no gene assigned.
- AMP + RNase II substrate with no poly-A tail <-> RNase II poly-A substrate mRNA in the intracellular. MNXR24324_i (EC 3.1.13.1), encoded by MetaCyc_GHVA_890_MONOMER.
- beta-lactam + H2O <-> a substituted β-amino acid in the intracellular. beta-Lactamhydrolase (EC 3.5.2.6), encoded by MetaCyc_GHVA_69_MONOMER or MetaCyc_GHVA_1202_MONOMER or MetaCyc_GHVA_1378_MONOMER or MetaCyc_GHVA_1487_MONOMER. KEGG R03743.
- double-stranded DNA <-> a 5' phosphodinucleotide + a 5'-phosphooligonucleotide in the intracellular. MNXR61645_i (EC 3.1.21.1), encoded by MetaCyc_GHVA_428_MONOMER.
- a protein with oxidized disulfide bonds <-> a protein with reduced sulfide groups in the intracellular. MNXR20312_i, encoded by MetaCyc_GHVA_1471_MONOMER.
- glycine + L-tyrosine zwitterion + L-aspartate(1-) + L-lysinium(1+) + L-threonine zwitterion + L-isoleucine zwitterion + L-leucine zwitterion + L-valine zwitterion + L-argininium(1+) + L-asparagine zwitterion + glutamate(1-) + L-glutamine zwitterion + L-proline + L-histidine zwitterion + L-alanine zwitterion + L-serine + L-cysteine zwitterion + L-methionine zwitterion + L-phenylalanine + L-tryptophan zwitterion + AMP + GMP(3-) + CMP + UMP(2-) + dAMP + dGMP(2-) + dCMP(2-) + dTMP + glycogen + ATP -> ADP + phosphate + biomass in the biomass. BIOMASS_REACTION, no gene assigned.
- ATP + long chain polyphosphate <-> long chain polyphosphate + ADP in the intracellular. MNXR20651_i (EC 2.7.4.1), encoded by MetaCyc_GHVA_1634_MONOMER.